Aminosugar Metabolism in Pseudomonas putida KT2440
Subsystem of Pp12_14_07_ (auz107/DS_Lab), a genome-scale metabolic model of Pseudomonas putida KT2440. It holds 5 reactions and 4 genes.

reaction | equation | compartment | EC | gene rule | PMID
G1PACT: glucosamine-1-phosphate N-acetyltransferase | Acetyl-CoA + D-Glucosamine 1-phosphate => N-Acetyl-D-glucosamine 1-phosphate + CoA + H+ | cytoplasm | 2.3.1.157, 2.3.1.4 | PP_5411 | -
UAGDP: UDP-N-acetylglucosamine diphosphorylase | N-Acetyl-D-glucosamine 1-phosphate + H+ + UTP => Diphosphate + UDP-N-acetyl-D-glucosamine | cytoplasm | 2.7.7.23 | PP_5411 | -
UAGCVT: UDP-N-acetylglucosamine 1-carboxyvinyltransferase | Phosphoenolpyruvate + UDP-N-acetyl-D-glucosamine => Phosphate + UDP-N-acetyl-3-O-(1-carboxyvinyl)-D-glucosamine | cytoplasm | 2.5.1.7 | PP_0964 | -
UAPGR: UDP-N-acetylenolpyruvoylglucosamine reductase | H+ + NADPH + UDP-N-acetyl-3-O-(1-carboxyvinyl)-D-glucosamine => NADP+ + UDP-N-acetylmuramate | cytoplasm | 1.3.1.98 | PP_1904 | -
PGAMT: phosphoglucosamine mutase | D-Glucosamine 1-phosphate <=> D-Glucosamine 6-phosphate | cytoplasm | 5.4.2.10 | PP_4716 | -